One subsystem of Path2Models BMID000000141149, a genome-scale metabolic model of Streptococcus pyogenes serotype M3 (strain ATCC BAA-595 / MGAS315): 8 reactions and 12 genes.
The model assigns no subsystems; reactions are grouped by the KEGG pathway of their KEGG reaction, so a group may be only a fragment of its pathway. Arrows are two-way because the pipeline did not curate directions.

1. ATP:D-glucose 6-phosphotransferase, EC 2.7.1.1, 2.7.1.2
   H(+) + beta-D-glucose 6-phosphate(2-) + ADP <=> ATP + D-glucopyranose  (intracellular)
   Genes: SpyM3_1180
   KEGG R00299

2. dTDP-6-deoxy-L-talose:NADP+ 4-oxidoreductase, EC 1.1.1.133, 1.1.1.134
   H(+) + dTDP-4-dehydro-6-deoxy-L-mannose(2-) + NADPH <=> NADP(+) + dTDP-6-deoxy-beta-L-mannose  (intracellular)
   Genes: SpyM3_0521 or MetaCyc_GJDL_579_MONOMER
   KEGG R02776, R02777

3. dTDP-4-dehydro-6-deoxy-D-glucose 3,5-epimerase, EC 5.1.3.13
   dTDP-4-dehydro-6-deoxy-L-mannose(2-) <=> dTDP-4-dehydro-6-deoxy-alpha-D-glucose  (intracellular)
   Genes: SpyM3_0647 or MetaCyc_GJDL_708_MONOMER
   KEGG R06514

4. dTDPglucose 4,6-hydro-lyase, EC 4.2.1.46
   H2O + dTDP-4-dehydro-6-deoxy-alpha-D-glucose <=> dTDP-alpha-D-glucose  (intracellular)
   Genes: SpyM3_0648 or MetaCyc_GJDL_709_MONOMER
   KEGG R06513

5. dTTP:alpha-D-glucose-1-phosphate thymidylyltransferase, EC 2.7.7.24, 2.7.7.33
   H(+) + diphosphate(3-) + dTDP-alpha-D-glucose <=> H(+) + dTTP(3-) + alpha-D-glucose 1-phosphate(2-)  (intracellular)
   Genes: SpyM3_0646 or MetaCyc_GJDL_707_MONOMER
   KEGG R02328

6. alpha-D-Glucose 1-phosphate 1,6-phosphomutase, EC 5.4.2.2, 5.4.2.5
   beta-D-glucose 6-phosphate(2-) <=> alpha-D-glucose 1-phosphate(2-)  (intracellular)
   Genes: SpyM3_0864
   KEGG R08639

7. 1D-myo-inositol-3-phosphate lyase (isomerizing), EC 5.5.1.4
   beta-D-glucose 6-phosphate(2-) <=> 1D-myo-inositol 3-phosphate(2-)  (intracellular)
   KEGG R07324

8. 1D-myo-Inositol 3-phosphate phosphohydrolase, EC 3.1.3.25
   H2O + 1D-myo-inositol 3-phosphate(2-) <=> myo-inositol + phosphate  (intracellular)
   Genes: SpyM3_0883 or MetaCyc_GJDL_944_MONOMER
   KEGG R01187

Subsystem: Streptomycin biosynthesis